Fatty acid elongation in Lacticaseibacillus pantheris DSM 15945 = JCM 12539 = NBRC 106106
Subsystem of Lactobacillus pantheris DSM 15945 = JCM 12539 = NBRC 106106 (Tjmoutinho/Lactobacillus), a genome-scale metabolic model of Lacticaseibacillus pantheris DSM 15945 = JCM 12539 = NBRC 106106. It holds 6 reactions and 1 gene.
The model file names no subsystems; reactions are grouped by the subsystem or pathway that their identifiers have in BiGG, VMH, KEGG or MetaCyc, so a group may be only a fragment of its pathway.

1. Hexanoyl-CoA:acetyl-CoA C-acyltransferase (rxn03248_c), EC 2.3.1.16
   Acetyl-CoA + Hexanoyl-CoA ⇌ CoA + 3-Oxooctanoyl-CoA  (cytosol)
   Genes: 1423783_._3_._peg_._343

2. Octanoyl-CoA:acetyl-CoA C-acyltransferase (rxn02680_c), EC 2.3.1.16
   Acetyl-CoA + Octanoyl-CoA ⇌ CoA + 3-Oxodecanoyl-CoA  (cytosol)
   Genes: 1423783_._3_._peg_._343

3. myristoyl-CoA:acetylCoA C-myristoyltransferase (rxn02804_c), EC 2.3.1.155, 2.3.1.16
   Acetyl-CoA + Myristoyl-CoA ⇌ CoA + 3-Oxopalmitoyl-CoA  (cytosol)
   Genes: 1423783_._3_._peg_._343

4. Decanoyl-CoA:acetyl-CoA C-acyltransferase (rxn03243_c), EC 2.3.1.16
   Acetyl-CoA + Decanoyl-CoA ⇌ CoA + 3-Oxododecanoyl-CoA  (cytosol)
   Genes: 1423783_._3_._peg_._343

5. butanoyl-CoA:acetyl-CoA C-butanoyltransferase (rxn00874_c), EC 2.3.1.16, 2.3.1.9
   Acetyl-CoA + Butyryl-CoA ⇌ CoA + 3-Oxohexanoyl-CoA  (cytosol)
   Genes: 1423783_._3_._peg_._343 or 1423783_._3_._peg_._343

6. Lauroyl-CoA:acetyl-CoA C-acyltransferase (rxn06510_c), EC 2.3.1.16
   Acetyl-CoA + Lauroyl-CoA ⇌ CoA + 3-Oxotetradecanoyl-CoA  (cytosol)
   Genes: 1423783_._3_._peg_._343